A KEGG organism pathway
Organism: Clostridium botulinum A ATCC 3502 (Prokaryotes > Bacteria > Clostridia > Clostridium)
Genes are placed on KEGG's reference pathway by orthology. The organism may not use every step.
Only part of this genome's gene assignments is listed here.

Reactions:
* Xylitol <=> D-Xylulose. Xylitol + NAD+ <=> D-Xylulose + NADH + H+ (R01896, EC 1.1.1.14). Catalysed by L-iditol 2-dehydrogenase: CBO3418.
* D-Glucose 1-phosphate => UDP-glucose. UTP + D-Glucose 1-phosphate <=> Diphosphate + UDP-glucose (R00289, EC 2.7.7.9). Catalysed by UTP--glucose-1-phosphate uridylyltransferase: gtaB (CBO3112).
* D-Ribulose 5-phosphate <=> D-Xylulose 5-phosphate (R01529, EC 5.1.3.1). Catalysed by ribulose-phosphate 3-epimerase: CBO2502.
* D-Ribulose 1-phosphate <=> Glycerone phosphate + Glycolaldehyde (R12696, EC 4.1.2.17). Catalysed by L-fuculose-phosphate aldolase: CBO1270.

This pathway is Pentose and glucuronate interconversions - Clostridium botulinum A ATCC 3502.
KEGG pathway cbo00040
Class: Metabolism > Carbohydrate metabolism
